# Pyrimidine metabolism - Clostridium felsineum DSM 793
KEGG pathway caun00240
Organism: Clostridium felsineum DSM 793 (Prokaryotes > Bacteria > Clostridia > Clostridium)
Derived from the reference map by orthology, which does not show that the pathway is active here.
Class: Metabolism > Nucleotide metabolism

## De novo pyrimidine biosynthesis, glutamine (+ PRPP) => UMP (module M00051, complete in this genome)
1. L-Glutamine => Carbamoyl phosphate. 2 ATP + L-Glutamine + HCO3- + H2O <=> 2 ADP + Orthophosphate + L-Glutamate + Carbamoyl phosphate (R00575, EC 6.3.5.5). Catalysed by carbamoyl-phosphate synthase large subunit: carB_1 (CLAUR_009490), carB_2 (CLAUR_042540); carbamoyl-phosphate synthase small subunit: carA (CLAUR_042530).
2. Carbamoyl phosphate => N-Carbamoyl-L-aspartate. Carbamoyl phosphate + L-Aspartate <=> Orthophosphate + N-Carbamoyl-L-aspartate (R01397, EC 2.1.3.2). Catalysed by aspartate carbamoyltransferase catalytic subunit: pyrB (CLAUR_042410); aspartate carbamoyltransferase regulatory subunit: pyrI (CLAUR_042420).
3. N-Carbamoyl-L-aspartate <=> (S)-Dihydroorotate. (S)-Dihydroorotate + H2O <=> N-Carbamoyl-L-aspartate (R01993, EC 3.5.2.3). Catalysed by dihydroorotase: pyrC (CLAUR_020920).
4. (S)-Dihydroorotate <=> Orotate. (S)-Dihydroorotate + NAD+ <=> Orotate + H+ + NADH (R01869, EC 1.3.1.14). Catalysed by dihydroorotate dehydrogenase electron transfer subunit: pyrK_2 (CLAUR_042440); dihydroorotate dehydrogenase (NAD+) catalytic subunit: pyrDB (CLAUR_042450).
5. Orotate + 5-Phospho-alpha-D-ribose 1-diphosphate <=> Orotidine 5'-phosphate. Orotidine 5'-phosphate + Diphosphate <=> Orotate + 5-Phospho-alpha-D-ribose 1-diphosphate (R01870, EC 2.4.2.10). Catalysed by orotate phosphoribosyltransferase: pyrE (CLAUR_027740).
6. Orotidine 5'-phosphate => UMP. Orotidine 5'-phosphate <=> UMP + CO2 (R00965, EC 4.1.1.23). Catalysed by orotidine-5'-phosphate decarboxylase: pyrF (CLAUR_042430).

## Pyrimidine ribonucleotide biosynthesis, UMP => UDP/UTP,CDP/CTP (module M00052, partly present)
1. UMP <=> UDP. ATP + UMP <=> ADP + UDP (R00158, EC 2.7.4.22). Catalysed by uridylate kinase: pyrH (CLAUR_007140).
2. UDP <=> UTP. Reaction R00156. No gene is listed for this step.
3. UTP => CTP. ATP + UTP + Ammonia <=> ADP + Orthophosphate + CTP (R00571, EC 6.3.4.2). Catalysed by CTP synthase: pyrG (CLAUR_037840). Alternatively: ATP + UTP + L-Glutamine + H2O <=> ADP + Orthophosphate + CTP + L-Glutamate (R00573, EC 6.3.4.2). Catalysed by CTP synthase: pyrG.
4. CTP <=> CDP. Reaction R00570. No gene is listed for this step.

## Pyrimidine deoxyribonucleotide biosynthesis, UDP => dTTP (module M00938, partly present)
1. UDP => dUDP. dUDP + Thioredoxin disulfide + H2O <=> Thioredoxin + UDP (R02018, EC 1.17.4.1). Catalysed by ribonucleoside-diphosphate reductase alpha chain: nrdJ (CLAUR_012980), nrdE (CLAUR_033300); ribonucleoside-diphosphate reductase beta chain: nrdB (CLAUR_033310).
2. dUDP <=> dUTP. Reaction R02331. No gene is listed for this step.
3. dUTP => dUMP. dUTP + H2O <=> dUMP + Diphosphate (R02100, EC 3.6.1.23). Catalysed by dUTP diphosphatase: dut (CLAUR_002440).
4. dUMP => dTMP. dUMP + 5,10-Methylenetetrahydrofolate <=> Dihydrofolate + dTMP (R02101, EC 2.1.1.45). Catalysed by thymidylate synthase: thyA1 (CLAUR_019830).
5. dTMP => dTDP. Reaction R02094. No gene is listed for this step.
6. dTDP <=> dTTP. Reaction R02093. No gene is listed for this step.

## Further reactions
* 3-Ureidopropionate => beta-Alanine. 3-Ureidopropionate + H2O <=> beta-Alanine + CO2 + Ammonia (R00905, EC 3.5.1.6). Catalysed by beta-ureidopropionase / N-carbamoyl-L-amino-acid hydrolase: amaB (CLAUR_034960).
* (R)-3-Ureidoisobutyrate => (R)-3-Amino-2-methylpropanoate. (R)-3-Ureidoisobutyrate + H2O <=> (R)-3-Amino-2-methylpropanoate + CO2 + Ammonia (R04666, EC 3.5.1.6). Catalysed by beta-ureidopropionase / N-carbamoyl-L-amino-acid hydrolase: amaB.
* Uracil => UMP. UMP + Diphosphate <=> Uracil + 5-Phospho-alpha-D-ribose 1-diphosphate (R00966, EC 2.4.2.9). Catalysed by uracil phosphoribosyltransferase: upp (CLAUR_037960); pyrimidine operon attenuation protein / uracil phosphoribosyltransferase: pyrR (CLAUR_008620).
* UMP => Uridine. UMP + H2O <=> Uridine + Orthophosphate (R00963, EC 3.1.3.5). Catalysed by 2',3'-cyclic-nucleotide 2'-phosphodiesterase / 3'-nucleotidase / 5'-nucleotidase: yfkN (CLAUR_023630).
* Uridine => UMP. ATP + Uridine <=> ADP + UMP (R00964, EC 2.7.1.48). Catalysed by uridine kinase: udk (CLAUR_017530).
* Uridine => UMP. UTP + Uridine <=> UDP + UMP (R00967). Catalysed by uridine kinase: udk.
* Uridine => UMP. GTP + Uridine <=> GDP + UMP (R00968, EC 2.7.1.48). Catalysed by uridine kinase: udk.
* Uridine => UMP. ITP + Uridine <=> IDP + UMP (R00970). Catalysed by uridine kinase: udk.
* Uridine <=> Uracil. Uridine + Orthophosphate <=> Uracil + alpha-D-Ribose 1-phosphate (R01876, EC 2.4.2.2). Catalysed by pyrimidine-nucleoside phosphorylase: pdp (CLAUR_004090).
* Uridine => UMP. dGTP + Uridine <=> dGDP + UMP (R01880). Catalysed by uridine kinase: udk.
* Uridine => UMP. dTTP + Uridine <=> dTDP + UMP (R02097). Catalysed by uridine kinase: udk.
* Uridine => UMP. dCTP + Uridine <=> dCDP + UMP (R02327). Catalysed by uridine kinase: udk.
* Uridine => UMP. dUTP + Uridine <=> dUDP + UMP (R02332). Catalysed by uridine kinase: udk.
* dUMP => Deoxyuridine. dUMP + H2O <=> Deoxyuridine + Orthophosphate (R02102, EC 3.1.3.5). Catalysed by 2',3'-cyclic-nucleotide 2'-phosphodiesterase / 3'-nucleotidase / 5'-nucleotidase: yfkN.
* Deoxyuridine => dUMP. ATP + Deoxyuridine <=> ADP + dUMP (R02099, EC 2.7.1.21). Catalysed by thymidine kinase: tdk (CLAUR_037880).
* Deoxyuridine <=> Uracil. Deoxyuridine + Orthophosphate <=> Uracil + 2-Deoxy-D-ribose 1-phosphate (R02484, EC 2.4.2.2). Catalysed by pyrimidine-nucleoside phosphorylase: pdp.
* dTMP => Thymidine. dTMP + H2O <=> Thymidine + Orthophosphate (R01569, EC 3.1.3.5). Catalysed by 2',3'-cyclic-nucleotide 2'-phosphodiesterase / 3'-nucleotidase / 5'-nucleotidase: yfkN.
* Thymidine => dTMP. ATP + Thymidine <=> ADP + dTMP (R01567, EC 2.7.1.21). Catalysed by thymidine kinase: tdk.
* Thymidine <=> Thymine + 2-Deoxy-D-ribose 1-phosphate. Thymidine + Orthophosphate <=> Thymine + 2-Deoxy-D-ribose 1-phosphate (R01570, EC 2.4.2.2). Catalysed by pyrimidine-nucleoside phosphorylase: pdp.
* dTTP => dTMP. dTTP + H2O <=> dTMP + Diphosphate (R11323, EC 3.6.1.-). Catalysed by nucleoside triphosphate pyrophosphatase: maf (CLAUR_011850).
* UTP => UMP. UTP + H2O <=> UMP + Diphosphate (R00662, EC 3.6.1.-). Catalysed by nucleoside triphosphate pyrophosphatase: maf.
* UTP => dUTP. UTP + Formate <=> dUTP + CO2 + H2O (R11635, EC 1.1.98.6). Catalysed by ribonucleoside-triphosphate reductase (formate): nrdD (CLAUR_021330).
* CTP => CMP. CTP + H2O <=> CMP + Diphosphate (R00515, EC 3.6.1.-). Catalysed by nucleoside triphosphate pyrophosphatase: maf.
* Cytosine <=> Cytidine. Cytidine + Orthophosphate <=> Cytosine + alpha-D-Ribose 1-phosphate (R02296, EC 2.4.2.2). Catalysed by pyrimidine-nucleoside phosphorylase: pdp.
* Cytidine => CMP. ATP + Cytidine <=> ADP + CMP (R00513, EC 2.7.1.48). Catalysed by uridine kinase: udk.
* CMP => Cytidine. CMP + H2O <=> Cytidine + Orthophosphate (R00511, EC 3.1.3.5). Catalysed by 2',3'-cyclic-nucleotide 2'-phosphodiesterase / 3'-nucleotidase / 5'-nucleotidase: yfkN.
* Cytidine => CMP. UTP + Cytidine <=> UDP + CMP (R00516). Catalysed by uridine kinase: udk.
* CMP <=> CDP. ATP + CMP <=> ADP + CDP (R00512, EC 2.7.4.25). Catalysed by CMP/dCMP kinase: cmk (CLAUR_006570).
* CDP => dCDP. dCDP + Thioredoxin disulfide + H2O <=> Thioredoxin + CDP (R02024, EC 1.17.4.1). Catalysed by ribonucleoside-diphosphate reductase alpha chain: nrdJ, nrdE; ribonucleoside-diphosphate reductase beta chain: nrdB.
* dCMP => dUMP. dCMP + H2O <=> dUMP + Ammonia (R01663, EC 3.5.4.12). Catalysed by dCMP deaminase: CLAUR_037990.
* dCMP => Deoxycytidine. dCMP + H2O <=> Deoxycytidine + Orthophosphate (R01664, EC 3.1.3.5). Catalysed by 2',3'-cyclic-nucleotide 2'-phosphodiesterase / 3'-nucleotidase / 5'-nucleotidase: yfkN.
* dCMP <=> dCDP. ATP + dCMP <=> ADP + dCDP (R01665, EC 2.7.4.25). Catalysed by CMP/dCMP kinase: cmk.
* Deoxycytidine => Deoxyuridine. Deoxycytidine + H2O <=> Deoxyuridine + Ammonia (R02485, EC 3.5.4.5). Catalysed by cytidine deaminase: cdd (CLAUR_004050).
* dCTP => dUTP. dCTP + H2O <=> dUTP + Ammonia (R02325, EC 3.5.4.13). Catalysed by dCTP deaminase: dcd (CLAUR_027760).
* Cytidine => CMP. GTP + Cytidine <=> GDP + CMP (R00517, EC 2.7.1.48). Catalysed by uridine kinase: udk.
* Cytidine => CMP. dATP + Cytidine <=> dADP + CMP (R01548). Catalysed by uridine kinase: udk.
* Cytidine => Uridine. Cytidine + H2O <=> Uridine + Ammonia (R01878, EC 3.5.4.5). Catalysed by cytidine deaminase: cdd.
* Cytidine => CMP. dGTP + Cytidine <=> dGDP + CMP (R02091). Catalysed by uridine kinase: udk.
* Cytidine => CMP. dCTP + Cytidine <=> dCDP + CMP (R02371). Catalysed by uridine kinase: udk.
* Cytidine => CMP. dUTP + Cytidine <=> dUDP + CMP (R02372). Catalysed by uridine kinase: udk.
* CTP => dCTP. CTP + Formate <=> dCTP + CO2 + H2O (R11636, EC 1.1.98.6). Catalysed by ribonucleoside-triphosphate reductase (formate): nrdD.
* 2',3'-Cyclic UMP => 3'-UMP. 2',3'-Cyclic UMP + H2O <=> 3'-UMP (R03538, EC 3.1.4.16). Catalysed by 2',3'-cyclic-nucleotide 2'-phosphodiesterase / 3'-nucleotidase / 5'-nucleotidase: yfkN.
* 3'-UMP => Uridine. 3'-UMP + H2O <=> Uridine + Orthophosphate (R01877, EC 3.1.3.6). Catalysed by 2',3'-cyclic-nucleotide 2'-phosphodiesterase / 3'-nucleotidase / 5'-nucleotidase: yfkN.
* 2',3'-Cyclic CMP => 3'-CMP. 2',3'-Cyclic CMP + H2O <=> 3'-CMP (R03929, EC 3.1.4.16). Catalysed by 2',3'-cyclic-nucleotide 2'-phosphodiesterase / 3'-nucleotidase / 5'-nucleotidase: yfkN.
* 3'-CMP => Cytidine. 3'-CMP + H2O <=> Cytidine + Orthophosphate (R02370, EC 3.1.3.6). Catalysed by 2',3'-cyclic-nucleotide 2'-phosphodiesterase / 3'-nucleotidase / 5'-nucleotidase: yfkN.

## Modules complete in this genome
* De novo pyrimidine biosynthesis, glutamine (+ PRPP) => UMP (M00051)
